One subsystem of AGORA2 Pseudomonas aeruginosa 2192, a genome-scale metabolic model of Pseudomonas aeruginosa 2192, version 2.01: 52 reactions and 113 genes.
Reactions are grouped by the subsystem they have in other AGORA2 strains.

reaction | equation | compartment | EC | gene rule | PMID
(R)-2,3-Dihydroxy-3-methylpentanoate:NADP+ oxidoreductase | (R)-2,3-Dihydroxy-3-methylpentanoate + NADP+ <=> (R)-3-Hydroxy-3-methyl-2-oxopentanoate + H+ + NADPH | cytoplasm | 1.1.1.86 | PA2G_RS26915 or WP_004352656.1 or WP_004352656.1 or PA2G_RS26915 | -
(S)-2-Aceto-2-hydroxybutanoate isomerase | (S)-2-Aceto-2-hydroxybutanoate <=> (R)-3-Hydroxy-3-methyl-2-oxopentanoate | cytoplasm | 1.1.1.86, 5.4.99.3 | PA2G_RS26915 or WP_004352656.1 or WP_004352656.1 or PA2G_RS26915 | -
(S)-2-methylbutanoyl-CoA:enzyme N6-(dihydrolipoyl)lysine S-(2-methylbutanoyl)transferase | 2-methylbutanoyl-CoA(4-) + dihydrolipoamide <=> S-(2-Methylbutanoyl)-dihydrolipoamide + CoA | cytoplasm | 2.3.1.168 | PA2G_RS14530 or PA2G_RS06940 or WP_003113728.1 | -
3-methylbutanoyl-CoA:enzyme N6-(dihydrolipoyl)lysine | dihydrolipoamide + Isovaleryl-CoA <=> S-(2-Methylbutanoyl)-dihydrolipoamide + CoA | cytoplasm | 2.3.1.168 | PA2G_RS14530 or PA2G_RS06940 | -
LPAMMBT2 | 2-Methyl-1-hydroxybutyl-TPP + lipoamide <=> S-(2-Methylbutanoyl)-dihydrolipoamide + Thiamine diphosphate | cytoplasm | 1.2.4.4 | (PA2G_RS14535 or PA2G_RS06935) and (PA2G_RS06930 or PA2G_RS14540) | -
Branched-chain alpha-keto acid dehydrogenase, E1 component, beta subunit (EC 1.2.4.4) | 3-methyl-2-oxobutanoate + H+ + Thiamine diphosphate => 2-Methyl-1-hydroxypropyl-TPP + CO2 | cytoplasm | 1.2.4.4 | (PA2G_RS06930 or PA2G_RS14540) and (PA2G_RS14535 or PA2G_RS06935) | -
LPAMMPT | 2-Methyl-1-hydroxypropyl-TPP + lipoamide <=> S-(2-Methylpropanoyl)-dihydrolipoamide + Thiamine diphosphate | cytoplasm | 1.2.4.4 | (PA2G_RS14535 or PA2G_RS06935) and (PA2G_RS06930 or PA2G_RS14540) | -
2-methylpropanoyl-coa[c]:enzyme N6-(dihydrolipoyl)lysine | dihydrolipoamide + isobutyryl-CoA(4-) <=> S-(2-Methylpropanoyl)-dihydrolipoamide + CoA | cytoplasm | 2.3.1.168 | PA2G_RS14530 or PA2G_RS06940 or WP_003113728.1 | -
3 methyl 2 oxopentanoate decarboxylase | 3-methyl-2-oxopentanoate + H+ + Thiamine diphosphate => 2-Methyl-1-hydroxybutyl-TPP + CO2 | cytoplasm | 1.2.4.4 | (PA2G_RS06935 or PA2G_RS14535) and (PA2G_RS14540 or PA2G_RS06930) | -
4-methyl-2-oxopentanoate decarboxylase | 4-methyl-2-oxopentanoate + H+ + Thiamine diphosphate => 3-Methyl-1-hydroxybutyl-TPP + CO2 | cytoplasm | 1.2.4.4 | (PA2G_RS14540 or PA2G_RS06930) and (PA2G_RS06935 or PA2G_RS14535) | -
LPAMMBT | 3-Methyl-1-hydroxybutyl-TPP + lipoamide <=> S-(3-Methylbutanoyl)-dihydrolipoamide + Thiamine diphosphate | cytoplasm | 1.2.4.4 | (PA2G_RS06935 or PA2G_RS14535) and (PA2G_RS14540 or PA2G_RS06930) | -
(S)-2-Aceto-2-hydroxybutanoate pyruvate-lyase (carboxylating) | 2-Oxobutanoate + Hydroxy ethyl Thiamin diphosphate <=> (S)-2-Aceto-2-hydroxybutanoate + Thiamine diphosphate | cytoplasm | 2.2.1.6 | ((PA2G_RS26910 or WP_003095069.1) and PA2G_RS26905) or WP_003101357.1 | -
pyruvatethiamin diphosphate acetaldehydetransferase | H+ + Pyruvate + Thiamine diphosphate => CO2 + Hydroxy ethyl Thiamin diphosphate | cytoplasm | 2.2.1.6 | ((WP_003095069.1 or PA2G_RS26910) and PA2G_RS26905) or WP_003114556.1 or PA2G_RS25260 or WP_003101357.1 | -
2-Acetolactate pyruvate-lyase (carboxylating) | (S)-2-Acetolactate + Thiamine diphosphate <=> Hydroxy ethyl Thiamin diphosphate + Pyruvate | cytoplasm | 2.2.1.6 | ((WP_003095069.1 or PA2G_RS26910) and PA2G_RS26905) or WP_003101357.1 | -
acetolactate synthase | H+ + 2 Pyruvate => (S)-2-Acetolactate + CO2 | cytoplasm | 2.2.1.6 | WP_003101357.1 | -
(S)-2-Acetolactate isomerase | (S)-2-Acetolactate <=> 2-Oxo-3-hydroxyisovalerate | cytoplasm | 5.4.99.3, 1.1.1.86 | PA2G_RS26915 or WP_004352656.1 | -
ketol-acid reductoisomerase (2,3-dihydroxy-3-methylbutanoate) | (R)-2,3-Dihydroxy-3-methylbutanoate + NADP+ <=> 2-Oxo-3-hydroxyisovalerate + H+ + NADPH | cytoplasm | 1.1.1.86 | PA2G_RS26915 or WP_004352656.1 or PA2G_RS26915 or WP_004352656.1 | -
ketol-acid reductoisomerase (2,3-dihydroxy-3-methylbutanoate) | (R)-2,3-Dihydroxy-3-methylbutanoate + NADP+ <=> (S)-2-Acetolactate + H+ + NADPH | cytoplasm | 1.1.1.86 | WP_004352656.1 or PA2G_RS26915 or PA2G_RS26915 or WP_004352656.1 | -
Valine-pyruvate aminotransferase, reversible | Pyruvate + L-valine <=> 3-methyl-2-oxobutanoate + L-alanine | cytoplasm | 2.6.1.66 | PA2G_RS26775 or PA2G_RS25465 | -
3-methyl-2-oxobutanoate synthase | 3-Carboxy-3-hydroxy-4-methylpentanoate + CoA + H+ <=> 3-methyl-2-oxobutanoate + Acetyl-CoA + H2O | cytoplasm | 2.3.3.13, 4.1.3.12 | WP_003092766.1 or PA2G_RS16645 or WP_004348721.1 | -
Valine dehydrogenase (NAD+) | H2O + NAD+ + L-valine <=> 3-methyl-2-oxobutanoate + H+ + NADH + Ammonium | cytoplasm | 1.4.1.23 | WP_003091859.1 or PA2G_RS14545 | -
2-oxoisovalerate dehydrogenase (acylating; 3-methyl-2-oxobutanoate) | 3-methyl-2-oxobutanoate + CoA + NAD+ => CO2 + isobutyryl-CoA(4-) + NADH | cytoplasm | 1.2.1.25 | - | -
acyl-CoA dehydrogenase (Isobutiryl-CoA) | 2 isobutyryl-CoA(4-) + O2 => 2 2-Methylprop-2-enoyl-CoA + 2 H2O | cytoplasm | 1.3.8.1 | PA2G_RS28785 or PA2G_RS25450 or PA2G_RS03070 or PA2G_RS08520 or PA2G_RS09580 | -
2-Methylpropanoyl-coa[c]:(acceptor) 2,3-oxidoreductase | FAD + isobutyryl-CoA(4-) <=> 2-Methylprop-2-enoyl-CoA + FADH2 | cytoplasm | 1.3.8.1, 1.3.8.7, 1.3.99.12 | PA2G_RS30125 or PA2G_RS25370 or PA2G_RS31095 or PA2G_RS31815 or PA2G_RS00860 or PA2G_RS31805 or PA2G_RS25365 | -
Valine Transaminase | 2-Oxoglutarate + L-valine <=> 3-methyl-2-oxobutanoate + L-glutamate | cytoplasm | 2.6.1.42, 2.6.1.6 | - | -
Leucine Transaminase | 2-Oxoglutarate + L-leucine <=> 4-methyl-2-oxopentanoate + L-glutamate | cytoplasm | 2.6.1.42, 2.6.1.6, 2.6.1.67 | - | -
2-oxoisovalerate dehydrogenase (acylating; 4-methyl-2-oxopentaoate) | 4-methyl-2-oxopentanoate + CoA + NAD+ <=> CO2 + Isovaleryl-CoA + NADH | cytoplasm | 1.2.1.25 | - | -
3-Methylbutanoyl-CoA:(acceptor) 2,3-oxidoreductase | FAD + Isovaleryl-CoA <=> 3-methylbut-2-enoyl-CoA(4-) + FADH2 | cytoplasm | 1.3.8.4 | PA2G_RS05670 or WP_004350434.1 or WP_004351351.1 or PA2G_RS10605 or WP_003100385.1 | -
Methylcrotonyl-CoA carboxylase | 3-methylbut-2-enoyl-CoA(4-) + ATP + Bicarbonate <=> trans-3-methylglutaconyl-CoA(5-) + ADP + H+ + phosphate | cytoplasm | 6.4.1.4 | PA2G_RS05655 or PA2G_RS10620 or (unknown gene and (PA2G_RS05665 or PA2G_RS10610)) | -
(S)-3-Hydroxy-3-methylglutaryl-CoA hydro-lyase | Hydroxymethylglutaryl-CoA <=> trans-3-methylglutaconyl-CoA(5-) + H2O | cytoplasm | 4.2.1.18 | PA2G_RS05660 or PA2G_RS10615 or PA2G_RS10615 or PA2G_RS05660 | -
Lipoamide synthase | S-Acetyldihydrolipoamide + Thiamine diphosphate => Hydroxy ethyl Thiamin diphosphate + lipoamide | cytoplasm | 1.2.4.1 | PA2G_RS25260 or WP_003114556.1 | -
(S)-2-methylbutanoyl-coa[c]:acceptor 2,3-oxidoreductase | 2-methylbutanoyl-CoA(4-) + FAD <=> 2-methylcrotonoyl-CoA(4-) + FADH2 | cytoplasm | 1.3.8.1, 1.3.8.7, 1.3.99.12 | PA2G_RS30125 or PA2G_RS31095 or PA2G_RS25370 or PA2G_RS31815 or PA2G_RS00860 or PA2G_RS25365 or PA2G_RS31805 | -
3-hydroxyisobutyryl-CoA hydrolase | (S)-3-Hydroxyisobutyryl-CoA + H2O => 3-hydroxy-2-methylpropanoate + CoA + H+ | cytoplasm | 3.1.2.4 | PA2G_RS30115 or PA2G_RS30115 | -
3 hydroxyisobutyrate dehydrogenase | 3-hydroxy-2-methylpropanoate + NAD+ => 2-methyl-3-oxopropanoate + H+ + NADH | cytoplasm | 1.1.1.31 | WP_004351108.1 or PA2G_RS30110 or WP_003143309.1 or PA2G_RS15515 or WP_004349061.1 or PA2G_RS10270 or WP_003100703.1 or PA2G_RS12500 or PA2G_RS03610 or PA2G_RS24360 or PA2G_RS08530 or WP_004351346.1 or PA2G_RS03055 or PA2G_RS19125 or WP_003120403.1 or PA2G_RS30110 or WP_004351108.1 or WP_003143309.1 or PA2G_RS15515 | -
methylmalonate-semialdehyde dehydrogenase | 2-methyl-3-oxopropanoate + CoA + NAD+ => CO2 + NADH + Propanoyl-CoA | cytoplasm | 1.2.1.27 | PA2G_RS15520 | -
3-hydroxyisobutyrate dehydrogenase | 3-hydroxy-2-methylpropanoate + NAD+ => H+ + (S)-Methylmalonate semialdehyde + NADH | cytoplasm | 1.1.1.31 | - | -
(S)-Methylmalonate semialdehyde:NAD+ oxidoreductase (CoA-propanoylating) | CoA + (S)-Methylmalonate semialdehyde + NAD+ => CO2 + NADH + Propanoyl-CoA | cytoplasm | 1.2.1.27 | - | -
(S)-2-methylbutanoyl-CoA:oxygen 2,3-oxidoreductase | 2 2-methylbutanoyl-CoA(4-) + O2 => 2 2-methylcrotonoyl-CoA(4-) + 2 H2O | cytoplasm | 1.3.8.1 | PA2G_RS10240 or PA2G_RS10230 or PA2G_RS05670 or PA2G_RS10135 or PA2G_RS07340 or PA2G_RS08770 or PA2G_RS02565 or PA2G_RS28785 or PA2G_RS09580 or PA2G_RS08520 or PA2G_RS03070 or PA2G_RS25450 | -
dihydroxy-acid dehydratase (2,3-dihydroxy-3-methylbutanoate) | (R)-2,3-Dihydroxy-3-methylbutanoate => 3-methyl-2-oxobutanoate + H2O | cytoplasm | 4.2.1.9 | - | -
Dihydroxy-acid dehydratase (2,3-dihydroxy-3-methylpentanoate) | (R)-2,3-Dihydroxy-3-methylpentanoate => 3-methyl-2-oxopentanoate + H2O | cytoplasm | 4.2.1.9 | - | -
ile-L[c]:nad[c]+ oxidoreductase(deaminating) | H2O + L-isoleucine + NAD+ <=> 3-methyl-2-oxopentanoate + H+ + NADH + Ammonium | cytoplasm | 1.4.1.9 | PA2G_RS14545 or WP_003091859.1 | -
(2R,3S)-3-methylmalate:NAD+ oxidoreductase | D-erythro-3-Methylmalate + NAD+ => 2-Oxobutanoate + CO2 + NADH | cytoplasm | - | PA2G_RS13015 or WP_003091395.1 | -
3-isopropylmalate dehydrogenase (EC 1.1.1.85) | 3-Carboxy-2-hydroxy-4-methylpentanoate + NAD+ <=> 3-Carboxy-4-methyl-2-oxopentanoate + H+ + NADH | cytoplasm | 1.1.1.85 | PA2G_RS13015 or WP_003091395.1 or PA2G_RS13015 or WP_003091395.1 | -
2-Oxo-4-methyl-3-carboxypentanoate decarboxylation | 3-Carboxy-4-methyl-2-oxopentanoate + H+ => 4-methyl-2-oxopentanoate + CO2 | cytoplasm | 1.1.1.85 | WP_003091395.1 or PA2G_RS13015 | -
3-isopropylmalate dehydratase | 3-Carboxy-2-hydroxy-4-methylpentanoate <=> 2-Isopropylmaleate + H2O | cytoplasm | 4.2.1.33 | WP_003091398.1 or PA2G_RS13025 or PA2G_RS09805 or ((PA2G_RS13025 or WP_003091398.1) and PA2G_RS09805) | -
2-isopropylmalate hydratase | 2-Isopropylmaleate + H2O <=> 3-Carboxy-3-hydroxy-4-methylpentanoate | cytoplasm | 4.2.1.33 | PA2G_RS13025 or WP_003091398.1 or PA2G_RS09805 or ((PA2G_RS13025 or WP_003091398.1) and PA2G_RS09805) | -
L-leucine:NAD+ oxidoreductase(deaminating) irreversible | H2O + L-leucine + NAD+ => 4-methyl-2-oxopentanoate + H+ + NADH + Ammonium | cytoplasm | - | WP_003091859.1 or PA2G_RS14545 | -
2-Methylacetyl-CoA thiolase | 2-methylacetoacetyl-CoA(4-) + CoA => Acetyl-CoA + Propanoyl-CoA | cytoplasm | 2.3.1.16 | WP_003113978.1 or PA2G_RS11885 or PA2G_RS10265 or PA2G_RS10640 or PA2G_RS03605 or PA2G_RS26440 or PA2G_RS14725 or PA2G_RS08525 or PA2G_RS17330 or PA2G_RS12495 or PA2G_RS10330 | -
(2R,3S)-2-methylmalyl-CoA hydro-lyase (2-methylfumaryl-CoA-forming) | L-erythro-3-Methylmalyl-CoA <=> H2O + H+ + Mesaconyl-CoA | cytoplasm | - | WP_003087972.1 or PA2G_RS25445 or PA2G_RS14585 or WP_003149781.1 or WP_004350301.1 or WP_004350239.1 or WP_003091874.1 or PA2G_RS29320 or PA2G_RS01125 or WP_004350698.1 or WP_004350380.1 or WP_004353080.1 or PA2G_RS11085 or WP_003101155.1 or PA2G_RS10465 or WP_003086299.1 or WP_003087759.1 or WP_003085498.1 or PA2G_RS09870 or WP_031635574.1 or WP_003119850.1 or WP_003116159.1 or PA2G_RS10235 or PA2G_RS12500 or PA2G_RS11375 or PA2G_RS24360 or WP_004349062.1 or WP_003086719.1 | -
methylmalonate-semialdehyde dehydrogenase (malonic semialdehyde) | CoA + 3-oxopropanoate + NAD+ => Acetyl-CoA + CO2 + NADH | cytoplasm | 1.2.1.27 | PA2G_RS15520 | -
3-oxoacid CoA-transferase (Succinyl-CoA: acetoacetate) | Acetoacetate + Succinyl-CoA => Acetoacetyl-CoA + Succinate | cytoplasm | 2.8.3.5 | - | -
L-Valine carboxy-lyase | H+ + L-valine <=> CO2 + Isobutylamine | cytoplasm | - | WP_021205229.1 or PA2G_RS01705 or WP_003087961.1 | -

Genes: PA2G_RS26915, WP_004352656.1, PA2G_RS14530, PA2G_RS06940, WP_003113728.1, PA2G_RS30125, PA2G_RS31095, PA2G_RS25370, PA2G_RS31815, PA2G_RS00860, PA2G_RS25365, PA2G_RS31805, PA2G_RS30115, PA2G_RS06930, PA2G_RS14540, PA2G_RS14535, PA2G_RS06935, WP_003092766.1, PA2G_RS16645, WP_004348721.1, PA2G_RS26910, WP_003095069.1, PA2G_RS26905, WP_003101357.1, WP_003114556.1, PA2G_RS25260, PA2G_RS10240, PA2G_RS10230, PA2G_RS05670, PA2G_RS10135, PA2G_RS07340, PA2G_RS08770, PA2G_RS02565, PA2G_RS28785, PA2G_RS09580, PA2G_RS08520, PA2G_RS03070, PA2G_RS25450, WP_004350434.1, WP_004351351.1, PA2G_RS10605, WP_003100385.1, WP_004351108.1, PA2G_RS30110, WP_003143309.1, PA2G_RS15515, WP_004349061.1, PA2G_RS10270, WP_003100703.1, PA2G_RS12500, PA2G_RS03610, PA2G_RS24360, PA2G_RS08530, WP_004351346.1, PA2G_RS03055, PA2G_RS19125, WP_003120403.1, PA2G_RS13015, WP_003091395.1, WP_003091398.1, PA2G_RS13025, PA2G_RS09805, WP_003091859.1, PA2G_RS14545, WP_003113978.1, PA2G_RS11885, PA2G_RS10265, PA2G_RS10640, PA2G_RS03605, PA2G_RS26440, PA2G_RS14725, PA2G_RS08525, PA2G_RS17330, PA2G_RS12495, PA2G_RS10330, PA2G_RS05655, PA2G_RS10620, PA2G_RS05665, PA2G_RS10610, PA2G_RS05660, PA2G_RS10615, WP_003087972.1, PA2G_RS25445, PA2G_RS14585, WP_003149781.1, WP_004350301.1, WP_004350239.1, WP_003091874.1, PA2G_RS29320, PA2G_RS01125, WP_004350698.1, WP_004350380.1, WP_004353080.1, PA2G_RS11085, WP_003101155.1, PA2G_RS10465, WP_003086299.1, WP_003087759.1, WP_003085498.1, PA2G_RS09870, WP_031635574.1, WP_003119850.1, WP_003116159.1, PA2G_RS10235, PA2G_RS11375, WP_004349062.1, WP_003086719.1, PA2G_RS15520, WP_021205229.1, PA2G_RS01705, WP_003087961.1, PA2G_RS26775, PA2G_RS25465

Subsystem: Valine, leucine, and isoleucine metabolism